One subsystem of 1262870.0 (lanl/friendlyNets), a genome-scale metabolic model of Dialister sp. CAG:486: 46 reactions and 26 genes.
The model file names no subsystems; reactions are grouped by the subsystem or pathway that their identifiers have in BiGG, VMH, KEGG or MetaCyc, so a group may be only a fragment of its pathway.

reaction | equation | compartment | EC | gene rule | PMID
ATP:CMP phosphotransferase | ATP + CMP + H+ <-> ADP + CDP | cytosol | 2.7.4.14, 2.7.4.25 | CDA48448.1 | -
ATP:CDP phosphotransferase | ATP + CDP <-> ADP + CTP | cytosol | 2.7.4.6 | CDA49878.1 | -
CTP aminohydrolase | H2O + CTP + H+ -> NH3 + UTP | cytosol | 3.5.4.13 | CDA50504.1 | -
Uridine triphosphate pyrophosphohydrolase | H2O + UTP -> PPi + 2 H+ + UMP | cytosol | 3.6.1.19, 3.6.1.8 | CDA48395.1 | -
dATP:uridine 5'-phosphotransferase | dATP + Uridine <-> dADP + H+ + UMP | cytosol | 2.7.1.48 | CDA49335.1 | -
Uridine 5'-monophosphate phosphohydrolase | H2O + UMP -> Phosphate + Uridine | cytosol | 3.1.3.5 | CDA47730.1 or CDA50245.1 or CDA50560.1 or CDA49956.1 | -
dTTP:uridine 5'-phosphotransferase | Uridine + TTP -> H+ + UMP + dTDP | cytosol | 2.7.1.48 | CDA49335.1 | -
dGTP:uridine 5'-phosphotransferase | dGTP + Uridine <-> H+ + UMP + dGDP | cytosol | 2.7.1.48 | CDA49335.1 | -
ATP:UMP phosphotransferase | ATP + H+ + UMP <-> ADP + UDP | cytosol | 2.7.4.14, 2.7.4.22, 2.7.4.4 | CDA47777.1 | -
dCTP:uridine 5'-phosphotransferase | Uridine + dCTP <-> H+ + UMP + dCDP | cytosol | 2.7.1.48 | CDA49335.1 | -
dUTP:uridine 5'-phosphotransferase | Uridine + dUTP <-> H+ + UMP + dUDP | cytosol | 2.7.1.48 | CDA49335.1 | -
dUTP:cytidine 5'-phosphotransferase | dUTP + Cytidine <-> dUDP + CMP + H+ | cytosol | 2.7.1.48 | CDA49335.1 | -
ATP:dUDP phosphotransferase | ATP + dUDP <-> ADP + dUTP | cytosol | 2.7.4.6 | CDA49878.1 | -
dUTP nucleotidohydrolase | H2O + dUTP -> PPi + 2 H+ + dUMP | cytosol | 3.6.1.19, 3.6.1.23 | CDA47532.1 | -
ATP:dUMP phosphotransferase | dUMP + ATP + H+ <-> ADP + dUDP | cytosol | 2.7.4.4, 2.7.4.9 | CDA48822.1 | -
2'-Deoxyuridine 5'-monophosphate phosphohydrolase | H2O + dUMP -> Deoxyuridine + Phosphate | cytosol | 3.1.3.5 | CDA47730.1 or CDA50245.1 or CDA50560.1 or CDA49956.1 or CDA49956.1 | -
5,10-Methylenetetrahydrofolate:dUMP C-methyltransferase | 5-10-Methylenetetrahydrofolate + dUMP -> dTMP + Dihydrofolate | cytosol | 2.1.1.45 | CDA50142.1 | -
Thymidylate 5'-phosphohydrolase | dTMP + H2O -> Thymidine + Phosphate | cytosol | 3.1.3.35, 3.1.3.5 | CDA49956.1 or CDA47730.1 or CDA50245.1 or CDA50560.1 | -
ATP:dTMP phosphotransferase | ATP + H+ + dTMP <-> ADP + dTDP | cytosol | 2.7.4.12, 2.7.4.13, 2.7.4.9 | CDA48822.1 | -
ATP:dTDP phosphotransferase | ATP + dTDP <-> ADP + TTP | cytosol | 2.7.4.6 | CDA49878.1 | -
dTTP:cytidine 5'-phosphotransferase | TTP + Cytidine -> CMP + H+ + dTDP | cytosol | 2.7.1.48 | CDA49335.1 | -
ATP:dCDP phosphotransferase | dCDP + ATP <-> dCTP + ADP | cytosol | 2.7.4.6 | CDA49878.1 | -
dCTP:cytidine 5'-phosphotransferase | Cytidine + dCTP <-> CMP + H+ + dCDP | cytosol | 2.7.1.48 | CDA49335.1 | -
ATP:dCMP phosphotransferase | dCMP + ATP + H+ <-> ADP + dCDP | cytosol | 2.7.4.14, 2.7.4.25 | CDA48448.1 | -
dCTP aminohydrolase | H2O + H+ + dCTP -> NH3 + dUTP | cytosol | 3.5.4.13 | CDA50504.1 | -
dGTP:cytidine 5'-phosphotransferase | dGTP + Cytidine <-> CMP + H+ + dGDP | cytosol | 2.7.1.48 | CDA49335.1 | -
UTP:uridine 5'-phosphotransferase | UTP + Uridine -> UDP + H+ + UMP | cytosol | 2.7.1.48 | CDA49335.1 | -
Uridine:phosphate alpha-D-ribosyltransferase | Phosphate + Uridine <-> Ribose 1-phosphate + Uracil | cytosol | 2.4.2.2, 2.4.2.3 | CDA47445.1 or CDA47540.1 | -
uracil hydro-lyase (adding D-ribose 5-phosphate;pseudouridine-5'-phosphate-forming) | Uracil + ribose-5-phosphate -> Pseudouridine 5'-phosphate + H2O | cytosol | 3.2.-.-, 4.2.1.70 | CDA50258.1 | -
UMP:diphosphate phospho-alpha-D-ribosyltransferase | Uracil + PRPP -> PPi + H+ + UMP | cytosol | 2.4.2.9 | CDA47405.1 | -
dATP:cytidine 5'-phosphotransferase | dATP + Cytidine <-> CMP + H+ + dADP | cytosol | 2.7.1.48 | CDA49335.1 | -
ATP:UDP phosphotransferase | ATP + UDP <-> ADP + UTP | cytosol | 2.7.4.6 | CDA49878.1 | -
CTP diphosphohydrolase (diphosphate-forming) | H2O + CTP -> PPi + CMP + 2 H+ | cytosol | 3.6.1.-, 3.6.1.65, 3.6.1.8 | CDA48395.1 | -
2'-Deoxycytidine diphosphate:oxidized-thioredoxin 2'-oxidoreductase | CDP + trdrd -> H2O + dCDP + trdox | cytosol | 1.17.4.1 | - | -
NADPH:oxidized-thioredoxin oxidoreductase | NADPH + H+ + trdox <-> NADP + trdrd | cytosol | 1.6.4.5, 1.8.1.9 | CDA50470.1 | -
2'-Deoxyuridine 5'-diphosphate:oxidized-thioredoxin 2'-oxidoreductase | UDP + trdrd -> H2O + dUDP + trdox | cytosol | 1.17.4.1 | - | -
ATP:2'-deoxy-5-hydroxymethylcytidine-5'-diphosphate phosphotransferase | 2'-Deoxy-5-hydroxymethylcytidine-5'-diphosphate + ATP -> 2'-Deoxy-5-hydroxymethylcytidine-5'-triphosphate + ADP | cytosol | 2.7.4.6 | CDA49878.1 | -
2'-Deoxycytidine 5'-monophosphate phosphohydrolase | H2O + dCMP -> Deoxycytidine + Phosphate | cytosol | 3.1.3.-, 3.1.3.5 | CDA47730.1 or CDA50245.1 or CDA50560.1 or CDA49956.1 | -
(S)-Dihydroorotate amidohydrolase | S-Dihydroorotate + H2O <-> N-Carbamoyl-L-aspartate + H+ | cytosol | 3.5.2.3 | CDA50498.1 | -
Cytidine-5'-monophosphate phosphohydrolase | H2O + CMP -> Phosphate + Cytidine | cytosol | 3.1.3.5, 3.1.3.91 | CDA49956.1 or CDA47730.1 or CDA50245.1 or CDA50560.1 | -
hydrogen-carbonate:L-glutamine amido-ligase (ADP-forming, carbamate-phosphorylating) | H2O + 2 ATP + L-Glutamine + H2CO3 -> 2 ADP + Phosphate + L-Glutamate + 2 H+ + Carbamoylphosphate | cytosol | 6.3.5.5 | CDA50496.1 and CDA50497.1 | -
Carbamoyl-phosphate:L-aspartate carbamoyltransferase | Carbamoylphosphate + L-Aspartate -> Phosphate + H+ + N-Carbamoyl-L-aspartate | cytosol | 2.1.3.2 | CDA50499.1 | -
(S)-dihydroorotate:NAD+ oxidoreductase | NAD + S-Dihydroorotate <-> NADH + H+ + Orotate | cytosol | 1.3.1.14, 1.3.3.2 | CDA50495.1 or CDA50494.1 | -
Orotidine-5'-phosphate:diphosphate phospho-alpha-D-ribosyl-transferase | Orotate + PRPP -> PPi + H+ + Orotidylic acid | cytosol | 2.4.2.10 | CDA48031.1 | -
orotidine-5'-phosphate carboxy-lyase (UMP-forming) | Orotidylic acid + H+ -> CO2 + UMP | cytosol | 4.1.1.23 | CDA48030.1 | -
Cytidine-5'-monophosphate phosphoribohydrolase | ribose-5-phosphate + Cytosine -> H2O + CMP | cytosol | 3.2.2.10 | - | -

Subsystem: Pyrimidine metabolism